Lactobacillus reuteri strain 121 (Tjmoutinho/Lactobacillus): Reactions with no subsystem (part 2 of 2)
Organism: Limosilactobacillus reuteri
278 reactions and 198 genes.

reaction | equation | compartment | EC | gene rule | PMID
rxn04043_c: ADP:D-fructose-6-phosphate 1-phosphotransferase | ADP + D-fructose-6-phosphate <=> AMP + 2 H+ + D-fructose-1,6-bisphosphate | cytosol | 2.7.1.146 | 1598_._276_._peg_._1181 or 1598_._276_._peg_._270 | -
rxn00554_c: CTP:D-fructose-6-phosphate 1-phosphotransferase | CTP + D-fructose-6-phosphate <=> H+ + CDP + D-fructose-1,6-bisphosphate | cytosol | 2.7.1.11 | 1598_._276_._peg_._2083 or 1598_._276_._peg_._267 | -
rxn00559_c: D-mannose-6-phosphate aldose-ketose-isomerase | D-mannose-6-phosphate <=> D-fructose-6-phosphate | cytosol | 5.3.1.8 | 1598_._276_._peg_._1989 or 1598_._276_._peg_._1990 | -
rxn00558_c: D-glucose-6-phosphate aldose-ketose-isomerase | D-glucose-6-phosphate <=> D-fructose-6-phosphate | cytosol | 5.3.1.9 | 1598_._276_._peg_._1164 | -
rxn00550_c: beta-D-fructose-2,6-bisphosphate 2-phosphohydrolase | H2O + D-Fructose 2,6-bisphosphate <=> Phosphate + 2 H+ + D-fructose-6-phosphate | cytosol | 3.1.3.46 | 1598_._276_._peg_._516 | -
rxn08936_c: Maltodextrin glucosidase (maltoheptaose) | H2O + Maltoheptaose <=> D-Glucose + Maltohexaose | cytosol | - | 1598_._276_._peg_._1647 | -
rxn03462_c: Gal-beta1->3GalNAc-beta1->4Gal-beta1->4Glc-beta1->1'Cer galactohydrolase | H2O + GA1 <=> Galactose + GA2 | cytosol | 3.2.1.23 | 1598_._276_._peg_._436 | -
rxn05814_c: ATP:nucleoside-phosphate phosphotransferase | ATP + Nucleoside phosphate <=> ADP + NDP | cytosol | 2.7.4.4 | 1598_._276_._peg_._1949 or 1598_._276_._peg_._387 | -
rxn10317_c: myristoyl-lipoteichoic acid synthesis (n=24), unlinked, D-alanine substituted | 24 ATP + 24 D-Alanine + Myristoyllipoteichoic acid (n=24), linked, unsubstituted => 24 PPi + 24 AMP + 50 H+ + Myristoyllipoteichoic acid (n=24), linked, D-alanine substituted | cytosol | - | 1598_._276_._peg_._1354 | -
rxn00953_c: L-Serine hydro-lyase (adding homocysteine) | L-Serine + Homocysteine <=> H2O + Cystathionine | cytosol | 4.2.1.22 | 1598_._276_._peg_._2021 or 1598_._276_._peg_._2021 | -
rxn08296_c: diacylglycerol kinase (n-C14:1) | ATP + 1,2-Diacyl-sn-glycerol ditetradec-7-enoyl <=> ADP + 1,2-ditetradec-7-enoyl-sn-glycerol 3-phosphate | cytosol | 2.7.1.107 | 1598_._276_._peg_._818 | -
rxn08308_c: CDP-diacylglycerol synthetase (n-C14:1) | CTP + 1,2-ditetradec-7-enoyl-sn-glycerol 3-phosphate <=> PPi + H+ + CDP-1,2-ditetradec-7-enoylglycerol | cytosol | 2.7.7.41 | 1598_._276_._peg_._870 | -
rxn05733_c: O3-acetyl-L-serine:thiosulfate 2-amino-2-carboxyethyltransferase (reducing, L-cysteine-forming) | H2S2O3 + O-Acetyl-L-serine + trdrd => Acetate + H+ + Sulfite + L-Cysteine + trdox | cytosol | 2.5.1.47, 2.5.1.49 | 1598_._276_._peg_._125 or 1598_._276_._peg_._1790 | -
rxn08976_c: quinone reductase | NADH + H+ + 2-Demethylmenaquinone 8 => NAD + 2-Demethylmenaquinol 8 | cytosol | 1.6.5.2, 1.6.5.3 | 1598_._276_._peg_._1050 | -
rxn03185_c: rxn03185 | CMP-N-acetylneuraminate + GD1a <=> CMP + H+ + GT1b | cytosol | 2.4.99.8 | 1598_._276_._peg_._382 | -
rxn02687_c: rxn02687 | NAD + (R)-Mandelate <=> NADH + H+ + Benzoylformate | cytosol | 1.1.1.379, 1.2.1.- | 1598_._276_._peg_._930 | -
rxn03509_c: 2-Aryl-2-methylmalonate carboxy-lyase | H+ + 2-Aryl-2-methylmalonate <=> CO2 + 2-Arylpropionate | cytosol | 4.1.1.76 | 1598_._276_._peg_._1063 | -
rxn02703_c: ATP:sedoheptulose 1-phosphotransferase | ATP + Volemulose <=> ADP + Sedoheptulose 1-phosphate | cytosol | 2.7.1.3 | 1598_._276_._peg_._1966 | -
rxn08521_c: reduced-riboflavin:NAD+ oxidoreductase | NADH + 2 H+ + Riboflavin <=> NAD + Reduced riboflavin | cytosol | 1.5.1.30, 1.5.1.41 | 1598_._276_._peg_._379 | -
rxn02113_c: 2-Acetolactate carboxy-lyase | H+ + ALCTT => CO2 + ACTN | cytosol | 4.1.1.5 | 1598_._276_._peg_._1486 | -
rxn10060_c: NAD kinase (dTTP) | NAD + TTP <=> NADP + H+ + dTDP | cytosol | 2.7.1.23 | 1598_._276_._peg_._977 | -
rxn12638_c: methionyl aminopeptidase | H2O + gly-pro-L => Glycine + L-Proline | cytosol | - | 1598_._276_._peg_._2216 or 1598_._276_._peg_._375 | -
rxn08792_c: lactate oxidation | L-Lactate + Ubiquinone-8 => Pyruvate + Ubiquinol-8 | cytosol | 1.1.2.3 | 1598_._276_._peg_._1412 or 1598_._276_._peg_._283 or 1598_._276_._peg_._673 or 1598_._276_._peg_._841 | -
rxn02185_c: 2-Acetolactate pyruvate-lyase (carboxylating) | TPP + ALCTT <=> Pyruvate + 2-Hydroxyethyl-ThPP | cytosol | 2.2.1.6 | 1598_._276_._peg_._1487 | -
rxn10256_c: isopentadecanoyl-Diacylglycerol kinase | ATP + 1,2-Diisopentadecanoyl-sn-glycerol <=> ADP + 1,2-diisopentadecanoyl-sn-glycerol 3-phosphate | cytosol | 2.7.1.107 | 1598_._276_._peg_._818 | -
rxn10223_c: isopentadecanoyl-phosphatidate cytidylyltransferase | CTP + 1,2-diisopentadecanoyl-sn-glycerol 3-phosphate <=> PPi + H+ + CDP-1,2-diisopentadecanoylglycerol | cytosol | 2.7.7.41 | 1598_._276_._peg_._870 | -
rxn03848_c: Biuret amidohydrolase | H2O + H+ + Biuret <=> CO2 + NH3 + Urea | cytosol | 3.5.1.84 | 1598_._276_._peg_._334 or 1598_._276_._peg_._919 | -
rxn08300_c: diacylglycerol kinase (n-C18:1) | ATP + 1,2-Diacyl-sn-glycerol dioctadec-11-enoyl <=> ADP + 1,2-dioctadec-11-enoyl-sn-glycerol 3-phosphate | cytosol | 2.7.1.107 | 1598_._276_._peg_._818 | -
rxn08312_c: CDP-diacylglycerol synthetase (n-C18:1) | CTP + 1,2-dioctadec-11-enoyl-sn-glycerol 3-phosphate <=> PPi + H+ + CDP-1,2-dioctadec-11-enoylglycerol | cytosol | 2.7.7.41 | 1598_._276_._peg_._870 | -
rxn08297_c: diacylglycerol kinase (n-C16:0) | ATP + 1,2-Diacyl-sn-glycerol dihexadecanoyl <=> ADP + 1,2-dihexadecanoyl-sn-glycerol 3-phosphate | cytosol | 2.7.1.107 | 1598_._276_._peg_._818 | -
rxn08309_c: CDP-diacylglycerol synthetase (n-C16:0) | CTP + 1,2-dihexadecanoyl-sn-glycerol 3-phosphate <=> PPi + H+ + CDP-1,2-dihexadecanoylglycerol | cytosol | 2.7.7.41 | 1598_._276_._peg_._870 | -
rxn10322_c: isopentadecanoyl-lipoteichoic acid synthesis (n=24), unlinked, D-alanine substituted | 24 ATP + 24 D-Alanine + Isopentadecanoyllipoteichoic acid (n=24), linked, unsubstituted => 24 PPi + 24 AMP + 48 H+ + Isopentadecanoyllipoteichoic acid (n=24), linked, D-alanine substituted | cytosol | - | 1598_._276_._peg_._1354 | -
rxn05450_c: 14-methyl-trans-pentadec-2-enoyl-ACP:NAD+ oxidoreductase (A-specific) | NADH + H+ + 14-methyl-trans-pentadec-2-enoyl-ACP => NAD + 14-methyl-pentadecanoyl-ACP | cytosol | 1.3.1.0 | 1598_._276_._peg_._599 | -
rxn03406_c: Undecaprenyl-diphospho-N-acetylmuramoyl-(N-acetylglucosamine)- | ATP + NH3 + Undecaprenyl-diphospho-N-acetylmuramoyl-(N-acetylglucosamine)-L-alanyl-D-glutamyl-L-lysyl-D-alanyl-D-alanine => ADP + Phosphate + H+ + Undecaprenyl-diphospho-N-acetylmuramoyl-(N-acetylglucosamine)-L-alanyl-D-glutaminyl-L-lysyl-D-alanyl-D-alanine | cytosol | 6.3.1.2 | 1598_._276_._peg_._358 | -
rxn05448_c: 10-methyl-trans-undec-2-enoyl-ACP:NAD+ oxidoreductase (A-specific) | NADH + H+ + 10-methyl-trans-undec-2-enoyl-ACP => NAD + 10-methyl-undecanoyl-ACP | cytosol | 1.3.1.0 | 1598_._276_._peg_._599 | -
rxn05425_c: 10-methyl-undecanoyl-ACP:malonyl-[acyl-carrier-protein] C-acyltransferase (decarboxylating) | Malonyl-acyl-carrierprotein- + 10-methyl-undecanoyl-ACP => CO2 + ACP + 12-methyl-3-oxo-tridecanoyl-ACP | cytosol | 2.3.1.0 | 1598_._276_._peg_._589 and 1598_._276_._peg_._593 | -
rxn05446_c: 6-methyl-trans-hept-2-enoyl-ACP:NAD+ oxidoreductase (A-specific) | NADH + H+ + 6-methyl-trans-hept-2-enoyl-ACP => NAD + 6-methyl-heptanoyl-ACP | cytosol | 1.3.1.0 | 1598_._276_._peg_._599 | -
rxn05417_c: 6-methyl-heptanoyl-ACP:malonyl-[acyl-carrier-protein] C-acyltransferase (decarboxylating) | Malonyl-acyl-carrierprotein- + 6-methyl-heptanoyl-ACP => CO2 + ACP + 8-methyl-3-oxo-nonanoyl-ACP | cytosol | 2.3.1.0 | 1598_._276_._peg_._589 and 1598_._276_._peg_._593 | -
rxn09562_c: guanylate kinase (GMP:dATP) | H+ + dATP + GMP <=> GDP + dADP | cytosol | - | 1598_._276_._peg_._1949 or 1598_._276_._peg_._387 | -
rxn03282_c: rxn03282 | NAD + 5beta-Cholestane-3alpha,7alpha,26-triol <=> NADH + H+ + 3alpha,7alpha-Dihydroxy-5beta-cholestan-26-al | cytosol | 1.1.1.1 | 1598_._276_._peg_._1272 or 1598_._276_._peg_._2047 or 1598_._276_._peg_._2086 | -
rxn01259_c: Isomaltose 6-alpha-D-glucanohydrolase | H2O + Brachiose => 2 D-Glucose | cytosol | 3.2.1.10 | 1598_._276_._peg_._1647 | -
rxn13784_c: RNA transcription | => RNA transcription | cytosol | - | 1598_._276_._peg_._1555 and 1598_._276_._peg_._1580 and 1598_._276_._peg_._1581 and 1598_._276_._peg_._2090 and 1598_._276_._peg_._2091 and 1598_._276_._peg_._2125 and 1598_._276_._peg_._405 and 1598_._276_._peg_._812 and 1598_._276_._peg_._865 | -
rxn02584_c: N-Methylhexanamide amidohydrolase | H2O + N-Methylhexanamide <=> Methanamine + Hexanoate | cytosol | 3.5.1.39 | 1598_._276_._peg_._1037 | -
rxn02379_c: alpha-D-Hexose 1-phosphate 1,6-phosphomutase | alpha-D-Hexose 1-phosphate <=> alpha-D-Hexose 6-phosphate | cytosol | 5.4.2.2 | 1598_._276_._peg_._1623 | -
rxn01133_c: Acetyl-CoA:maltose O-acetyltransferase | Acetyl-CoA + Maltose => CoA + Acetyl-maltose | cytosol | 2.3.1.79 | 1598_._276_._peg_._1076 | -
rxn10321_c: isotetradecanoyl-lipoteichoic acid synthesis (n=24), unlinked, D-alanine substituted | 24 ATP + 24 D-Alanine + Isotetradecanoyllipoteichoic acid (n=24), linked, unsubstituted => 24 PPi + 24 AMP + 48 H+ + Isotetradecanoyllipoteichoic acid (n=24), linked, D-alanine substituted | cytosol | - | 1598_._276_._peg_._1354 | -
rxn12643_c: aminopeptidase | H2O + Ala-Leu => L-Alanine + L-Leucine | cytosol | 3.4.13.18 | 1598_._276_._peg_._2216 or 1598_._276_._peg_._375 | -
rxn05872_c: Secondary_alcohol:NAD+ oxidoreductase | NAD + Secondary alcohol <=> NADH + H+ + Ketone | cytosol | 1.1.1.1 | 1598_._276_._peg_._1272 or 1598_._276_._peg_._2047 or 1598_._276_._peg_._2086 | -
rxn10299_c: myristoyl-lipoteichoic acid synthesis (n=24), linked, glucose substituted | 24 UDP-glucose + Myristoyllipoteichoic acid (n=24), linked, unsubstituted <=> 24 UDP + Myristoyllipoteichoic acid (n=24), linked, glucose substituted | cytosol | 2.4.1.52 | 1598_._276_._peg_._1644 or 1598_._276_._peg_._760 | -
rxn13782_c: Protein biosynthesis | => Protein biosynthesis | cytosol | - | (1598_._276_._peg_._1292 or 1598_._276_._peg_._349) and (1598_._276_._peg_._2112 or 1598_._276_._peg_._442) and 1598_._276_._peg_._1025 and 1598_._276_._peg_._1055 and 1598_._276_._peg_._1059 and 1598_._276_._peg_._1282 and 1598_._276_._peg_._1288 and 1598_._276_._peg_._1295 and 1598_._276_._peg_._1332 and 1598_._276_._peg_._1337 and 1598_._276_._peg_._1372 and 1598_._276_._peg_._1392 and 1598_._276_._peg_._1399 and 1598_._276_._peg_._1471 and 1598_._276_._peg_._1529 and 1598_._276_._peg_._1556 and 1598_._276_._peg_._1565 and 1598_._276_._peg_._1567 and 1598_._276_._peg_._1569 and 1598_._276_._peg_._1680 and 1598_._276_._peg_._1707 and 1598_._276_._peg_._1723 and 1598_._276_._peg_._2094 and 1598_._276_._peg_._2095 and 1598_._276_._peg_._2098 and 1598_._276_._peg_._2099 and 1598_._276_._peg_._2100 and 1598_._276_._peg_._2101 and 1598_._276_._peg_._2102 and 1598_._276_._peg_._2103 and 1598_._276_._peg_._2104 and 1598_._276_._peg_._2105 and 1598_._276_._peg_._2106 and 1598_._276_._peg_._2107 and 1598_._276_._peg_._2108 and 1598_._276_._peg_._2109 and 1598_._276_._peg_._2110 and 1598_._276_._peg_._2111 and 1598_._276_._peg_._2113 and 1598_._276_._peg_._2114 and 1598_._276_._peg_._2115 and 1598_._276_._peg_._2116 and 1598_._276_._peg_._2117 and 1598_._276_._peg_._2118 and 1598_._276_._peg_._2122 and 1598_._276_._peg_._2123 and 1598_._276_._peg_._2124 and 1598_._276_._peg_._2126 and 1598_._276_._peg_._2131 and 1598_._276_._peg_._2132 and 1598_._276_._peg_._2144 and 1598_._276_._peg_._2145 and 1598_._276_._peg_._2146 and 1598_._276_._peg_._260 and 1598_._276_._peg_._285 and 1598_._276_._peg_._318 and 1598_._276_._peg_._319 and 1598_._276_._peg_._329 and 1598_._276_._peg_._340 and 1598_._276_._peg_._341 and 1598_._276_._peg_._359 and 1598_._276_._peg_._371 and 1598_._276_._peg_._373 and 1598_._276_._peg_._392 and 1598_._276_._peg_._399 and 1598_._276_._peg_._410 and 1598_._276_._peg_._415 and 1598_._276_._peg_._814 and 1598_._276_._peg_._815 and 1598_._276_._peg_._829 and 1598_._276_._peg_._832 and 1598_._276_._peg_._875 and 1598_._276_._peg_._900 and 1598_._276_._peg_._901 and 1598_._276_._peg_._953 | -
rxn10258_c: isohexadecanoyl-Diacylglycerol kinase | ATP + 1,2-Diisohexadecanoyl-sn-glycerol <=> ADP + 1,2-diisohexadecanoyl-sn-glycerol 3-phosphate | cytosol | 2.7.1.107 | 1598_._276_._peg_._818 | -
rxn10225_c: isohexadecanoyl-phosphatidate cytidylyltransferase | CTP + 1,2-diisohexadecanoyl-sn-glycerol 3-phosphate <=> PPi + H+ + CDP-1,2-diisohexadecanoylglycerol | cytosol | 2.7.7.41 | 1598_._276_._peg_._870 | -
rxn10316_c: palmitoyl-lipoteichoic acid synthesis (n=24), unlinked, D-alanine substituted | 24 ATP + 24 D-Alanine + Palmitoyllipoteichoic acid (n=24), linked, unsubstituted => 24 PPi + 24 AMP + 48 H+ + Palmitoyllipoteichoic acid (n=24), linked, D-alanine substituted | cytosol | - | 1598_._276_._peg_._1354 | -
rxn10324_c: isohexadecanoyl-lipoteichoic acid synthesis (n=24), unlinked, D-alanine substituted | 24 ATP + 24 D-Alanine + Isohexadecanoyllipoteichoic acid (n=24), linked, unsubstituted => 24 PPi + 24 AMP + 48 H+ + Isohexadecanoyllipoteichoic acid (n=24), linked, D-alanine substituted | cytosol | - | 1598_._276_._peg_._1354 | -
rxn09989_c: Maltodextrin glucosidase (dextrin) | 5 H2O + Dextrin => 6 D-Glucose | cytosol | - | 1598_._276_._peg_._1647 | -
rxn10305_c: anteisopentadecanoyl-lipoteichoic acid synthesis (n=24), linked, glucose substituted | 24 UDP-glucose + Anteisopentadecanoyllipoteichoic acid (n=24), linked, unsubstituted <=> 24 UDP + Anteisopentadecanoyllipoteichoic acid (n=24), linked, glucose substituted | cytosol | 2.4.1.52 | 1598_._276_._peg_._1644 or 1598_._276_._peg_._760 | -
rxn02737_c: UDPglucosamine 4-epimerase | UDP-glucosamine <=> UDP-galactosamine | cytosol | 5.1.3.16 | 1598_._276_._peg_._1254 | -
rxn01754_c: ATP:erythritol 4-phosphotransferase | ATP + Phycite <=> ADP + D-Erythritol 4-phosphate | cytosol | 2.7.1.27 | 1598_._276_._peg_._469 | -
rxn05460_c: 3-Oxooctodecanoyl-ACP:malonyl-[acyl-carrier-protein] C-acyltransferase (decarboxylating) | hexadecanoyl-acp + Malonyl-acyl-carrierprotein- => CO2 + ACP + 3-Oxooctodecanoyl-ACP | cytosol | 2.3.1.0 | 1598_._276_._peg_._589 and 1598_._276_._peg_._593 | -
rxn04132_c: rxn04132 | H2O + 5-Hydroxyisourate => CO2 + H+ + (R)-Allantoin | cytosol | - | - | -
rxn02576_c: ATP:viomycin O-phosphotransferase | ATP + Viomycin <=> ADP + H+ + O-Phosphoviomycin | cytosol | 2.7.1.103 | 1598_._276_._peg_._818 | -
rxn10257_c: anteisopentadecanoyl-Diacylglycerol kinase | ATP + 1,2-Dianteisopentadecanoyl-sn-glycerol <=> ADP + 1,2-dianteisopentadecanoyl-sn-glycerol 3-phosphate | cytosol | 2.7.1.107 | 1598_._276_._peg_._818 | -
rxn10224_c: anteisopentadecanoyl-phosphatidate cytidylyltransferase | CTP + 1,2-dianteisopentadecanoyl-sn-glycerol 3-phosphate <=> PPi + H+ + CDP-1,2-dianteisopentadecanoylglycerol | cytosol | 2.7.7.41 | 1598_._276_._peg_._870 | -
rxn10323_c: anteisopentadecanoyl-lipoteichoic acid synthesis (n=24), unlinked, D-alanine substituted | 24 ATP + 24 D-Alanine + Anteisopentadecanoyllipoteichoic acid (n=24), linked, unsubstituted => 24 PPi + 24 AMP + 47 H+ + Anteisopentadecanoyllipoteichoic acid (n=24), linked, D-alanine substituted | cytosol | - | 1598_._276_._peg_._1354 | -
rxn06197_c: ATP:protein-L-histidine N(pi)-phosphotransferase | ATP + Protein histidine <=> ADP + H+ + Protein N-pros-phosphohistidine | cytosol | 2.7.13.1 | 1598_._276_._peg_._1852 or 1598_._276_._peg_._995 | -
rxn03380_c: L-Serine hydro-lyase (adding homocysteine) | L-Serine + Selenohomocysteine <=> H2O + Selenocystathionine | cytosol | 4.2.1.22 | 1598_._276_._peg_._2021 | -
rxn10303_c: isotetradecanoyl-lipoteichoic acid synthesis (n=24), linked, glucose substituted | 24 UDP-glucose + Isotetradecanoyllipoteichoic acid (n=24), linked, unsubstituted <=> 24 UDP + Isotetradecanoyllipoteichoic acid (n=24), linked, glucose substituted | cytosol | 2.4.1.52 | 1598_._276_._peg_._1644 or 1598_._276_._peg_._760 | -
rxn06750_c: rxn06750 | CMP-N-acetylneuraminate + GM2 <=> CMP + H+ + GD2 | cytosol | 2.4.99.8 | 1598_._276_._peg_._382 | -
rxn05445_c: 4-methyl-trans-pent-2-enoyl-ACP:NAD+ oxidoreductase (A-specific) | NADH + H+ + 4-methyl-trans-pent-2-enoyl-ACP => NAD + 4-methyl-pentanoyl-ACP | cytosol | 1.3.1.0 | 1598_._276_._peg_._599 | -
rxn05413_c: 4-methyl-pentanoyl-ACP:malonyl-[acyl-carrier-protein] C-acyltransferase (decarboxylating) | Malonyl-acyl-carrierprotein- + 4-methyl-pentanoyl-ACP => CO2 + ACP + 6-methyl-3-oxo-heptanoyl-ACP | cytosol | 2.3.1.0 | 1598_._276_._peg_._589 and 1598_._276_._peg_._593 | -
rxn05449_c: 12-methyl-trans-tridec-2-enoyl-ACP:NAD+ oxidoreductase (A-specific) | NADH + H+ + 12-methyl-trans-tridec-2-enoyl-ACP => NAD + 12-methyl-tridecanoyl-ACP | cytosol | 1.3.1.0 | 1598_._276_._peg_._599 | -
rxn05429_c: 12-methyl-tridecanoyl-ACP:malonyl-[acyl-carrier-protein] C-acyltransferase (decarboxylating) | Malonyl-acyl-carrierprotein- + 12-methyl-tridecanoyl-ACP => CO2 + ACP + 14-methyl-3-oxo-pentadecanoyl-ACP | cytosol | 2.3.1.0 | 1598_._276_._peg_._589 and 1598_._276_._peg_._593 | -
rxn06870_c: [Protein]-L-serine epimerase | Protein serine <=> [Protein]-D-serine | cytosol | 5.1.1.16 | 1598_._276_._peg_._1014 | -
rxn06728_c: CMP-N-acetylneuraminate:alpha-N-acetylneuraminyl-2,3-beta-D-galactoside alpha-2,8-N-acetylneuraminyltransferase | CMP-N-acetylneuraminate + alpha-N-Acetylneuraminyl-2,3-beta-D-galactosyl-R <=> CMP + H+ + alpha-N-Acetylneuraminyl-2,8-alpha-N-acetylneuraminyl-2,3-beta-D- galactosyl-R | cytosol | 2.4.99.8 | 1598_._276_._peg_._382 | -
rxn10306_c: isohexadecanoyl-lipoteichoic acid synthesis (n=24), linked, glucose substituted | 24 UDP-glucose + Isohexadecanoyllipoteichoic acid (n=24), linked, unsubstituted <=> 24 UDP + Isohexadecanoyllipoteichoic acid (n=24), linked, glucose substituted | cytosol | 2.4.1.52 | 1598_._276_._peg_._1644 or 1598_._276_._peg_._760 | -
rxn02391_c: Lysolecithin 2,3-acylmutase | 3-Lysolecithin <=> 2-Lysolecithin | cytosol | 5.4.1.1 | 1598_._276_._peg_._1176 or 1598_._276_._peg_._1212 | -
rxn01480_c: 3-Hydroxy-2-methylpropanoate:NAD+ oxidoreductase | NAD + 3-Hydroxyisobutyrate <=> NADH + H+ + 3-Oxo-2-methylpropanoate | cytosol | 1.1.1.31 | 1598_._276_._peg_._1522 | -
rxn01241_c: Dihydrolipoamide:NAD+ oxidoreductase | NAD + Dihydrolipoamide <=> NADH + H+ + Lipoamide | cytosol | 1.8.1.4 | 1598_._276_._peg_._914 or 1598_._276_._peg_._1432 | -
rxn08294_c: diacylglycerol kinase (n-C12:0) | ATP + 1,2-Diacyl-sn-glycerol didodecanoyl <=> ADP + 1,2-didodecanoyl-sn-glycerol 3-phosphate | cytosol | 2.7.1.107 | 1598_._276_._peg_._818 | -
rxn08306_c: CDP-diacylglycerol synthetase (n-C12:0) | CTP + 1,2-didodecanoyl-sn-glycerol 3-phosphate <=> PPi + H+ + CDP-1,2-didodecanoylglycerol | cytosol | 2.7.7.41 | 1598_._276_._peg_._870 | -
rxn08620_c: glucosyltransferase III (LPS core synthesis) | UDP-glucose + glucosyl-galactosyl-glucosyl-inner core oligosaccharide lipid A <=> UDP + glucosyl-glucosyl-galactosyl-glucosyl-inner core oligosaccharide lipid A | cytosol | - | 1598_._276_._peg_._641 | -
rxn05447_c: 8-methyl-trans-non-2-enoyl-ACP:NAD+ oxidoreductase (A-specific) | NADH + H+ + 8-methyl-trans-non-2-enoyl-ACP => NAD + 8-methyl-nonanoyl-ACP | cytosol | 1.3.1.0 | 1598_._276_._peg_._599 | -
rxn05421_c: 8-methyl-nonanoyl-ACP:malonyl-[acyl-carrier-protein] C-acyltransferase (decarboxylating) | Malonyl-acyl-carrierprotein- + 8-methyl-nonanoyl-ACP => CO2 + ACP + 10-methyl-3-oxo-undecanoyl-ACP | cytosol | 2.3.1.0 | 1598_._276_._peg_._589 and 1598_._276_._peg_._593 | -
rxn03409_c: Undecaprenyl-diphospho-N-acetylmuramoyl-(N-acetylglucosamine)- | ATP + NH3 + Undecaprenyl-diphospho-N-acetylmuramoyl--N-acetylglucosamine-L-ala-D-glu-meso-2-6-diaminopimeloyl-D-ala-D-ala => ADP + Phosphate + H+ + Undecaprenyl-diphospho-N-acetylmuramoyl-(N-acetylglucosamine)-L-alanyl-D-glutaminyl-meso-2,6-diaminopimeloyl-D-alanyl-D-alanine | cytosol | 6.3.1.2 | 1598_._276_._peg_._358 | -
rxn10052_c: adenylate kinase (Inorganic triphosphate) | AMP + Triphosphate <=> ADP + PPi | cytosol | - | 1598_._276_._peg_._2120 | -
rxn04133_c: rxn04133 | H2O + 5-Hydroxyisourate => CO2 + H+ + Allantoin | cytosol | - | - | -
rxn00231_c: Acetamide amidohydrolase | H2O + Acetamide => NH3 + Acetate | cytosol | 3.5.1.4 | 1598_._276_._peg_._1247 | -
rxn09296_c: hydrogen peroxide reductase (thioredoxin) | H2O2 + trdrd => 2 H2O + trdox | cytosol | 1.11.1.- | Thioredoxin or Thioredoxin | -
rxn05464_c: trans-Octodec-2-enoyl-ACP:NAD+ oxidoreductase (A-specific) | NADH + H+ + trans-Octodec-2-enoyl-ACP => NAD + Octodecanoyl-ACP | cytosol | 1.3.1.0 | 1598_._276_._peg_._599 | -
rxn10255_c: isotetradecanoyl-Diacylglycerol kinase | ATP + 1,2-Diisotetradecanoyl-sn-glycerol <=> ADP + 1,2-diisotetradecanoyl-sn-glycerol 3-phosphate | cytosol | 2.7.1.107 | 1598_._276_._peg_._818 | -
rxn10222_c: isotetradecanoyl-phosphatidate cytidylyltransferase | CTP + 1,2-diisotetradecanoyl-sn-glycerol 3-phosphate <=> PPi + H+ + CDP-1,2-diisotetradecanoylglycerol | cytosol | 2.7.7.41 | 1598_._276_._peg_._870 | -
rxn06759_c: rxn06759 | CMP-N-acetylneuraminate + GM1 <=> CMP + H+ + GD1b | cytosol | 2.4.99.8 | 1598_._276_._peg_._382 | -
rxn08295_c: diacylglycerol kinase (n-C14:0) | ATP + 1,2-Diacyl-sn-glycerol ditetradecanoyl <=> ADP + 1,2-ditetradecanoyl-sn-glycerol 3-phosphate | cytosol | 2.7.1.107 | 1598_._276_._peg_._818 | -
rxn08307_c: CDP-diacylglycerol synthetase (n-C14:0) | CTP + 1,2-ditetradecanoyl-sn-glycerol 3-phosphate <=> PPi + H+ + CDP-1,2-ditetradecanoylglycerol | cytosol | 2.7.7.41 | 1598_._276_._peg_._870 | -
rxn00905_c: 2-dehydropantoate formaldehyde-lyase (3-methyl-2-oxobutanoate-forming) | 2-Dehydropantoate <=> Formaldehyde + 3-Methyl-2-oxobutanoate | cytosol | 2.1.2.11, 4.1.2.12 | 1598_._276_._peg_._1475 | -
rxn03618_c: formaldehyde:NAD+ oxidoreductase (mycothiol-formylating) | NAD + Formaldehyde + Mycothiol <=> NADH + H+ + S-Formylmycothiol | cytosol | 1.2.1.-, 1.2.1.66 | 1598_._276_._peg_._930 | -
rxn08298_c: diacylglycerol kinase (n-C16:1) | ATP + 1,2-Diacyl-sn-glycerol dihexadec-9-enoyl <=> ADP + 1,2-dihexadec-9-enoyl-sn-glycerol 3-phosphate | cytosol | 2.7.1.107 | 1598_._276_._peg_._818 | -
rxn08310_c: CDP-diacylglycerol synthetase (n-C16:1) | CTP + 1,2-dihexadec-9-enoyl-sn-glycerol 3-phosphate <=> PPi + H+ + CDP-1,2-dihexadec-9-enoylglycerol | cytosol | 2.7.7.41 | 1598_._276_._peg_._870 | -
rxn12224_c: 2-octaprenyl-6-methoxyphenol hydroxylase | O2 + 2-Octaprenyl-6-methoxyphenol => H2O + 2-Octaprenyl-6-methoxy-1,4-benzoquinone | cytosol | - | - | -
rxn10192_c: CDP-glycerol:poly(glycerophosphate) glycerophosphotransferase | 45 CDPglycerol + N-Acetyl-beta-D-mannosaminyl-1,4-N-acetyl-D- glucosaminyldiphosphoundecaprenol => 45 CMP + 45 H+ + Prenol-45n teichoic acid | cytosol | 2.7.8.12 | - | -
rxn10193_c: Poly(glycerol-phosphate) alpha-glucosyltransferase | 45 UDP-glucose + Prenol-45n teichoic acid <=> 45 UDP + Prenol-45n teichoic acid-glucose substituted | cytosol | 2.4.1.52 | 1598_._276_._peg_._1644 or 1598_._276_._peg_._760 | -
rxn10191_c: D-alanine-poly(phosphoribitol) ligase | 45 ATP + 45 D-Alanine + Prenol-45n teichoic acid => 45 PPi + 45 AMP + 90 H+ + Prenol-45n teichoic acid-alanine substituted | cytosol | 6.1.1.13 | 1598_._276_._peg_._1351 and 1598_._276_._peg_._1352 and 1598_._276_._peg_._1354 | -
rxn08843_c: Lysophospholipase L2 (2-acylglycerophosphoethanolamine, n-C18:0) | H+ + Glycerophosphoethanolamine + ocdca => H2O + 2-Acyl-sn-glycero-3-phosphoethanolamine (n-C18:0) | cytosol | 3.1.1.5 | - | -
rxn09135_c: Phospholipase A1 (phosphatidylethanolamine, n-C18:0) (periplasm) | H+ + ocdca + 2-Acyl-sn-glycero-3-phosphoethanolamine (n-C18:0) => H2O + phosphatidylethanolamine dioctadecanoyl | cytosol | 3.1.1.32 | - | -
rxn02268_c: (S)-2-methylbutanoyl-CoA:oxygen 2,3-oxidoreductase | 2 H2O + 2 Tiglyl-CoA => O2 + 2 2-Methylbutyryl-CoA | cytosol | 1.3.99.2 | - | -
rxn13659_c: acyl-CoA dehydrogenase (isovaleryl-CoA) | NADH + H+ + Dimethylacryloyl-CoA => NAD + Isovaleryl-CoA | cytosol | 1.3.99.10 | - | -
rxn10197_c: TECA4S | H2O + 30 UDP-glucose + 30 UDP-N-acetyl-D-galactosamine => 30 UDP + 30 H+ + 30 UMP + tcam | cytosol | - | - | -
rxn10283_c: isoheptadecanoyl-UDP-glucosyltransferase (monoglucosyl) | UDP-glucose + 1,2-Diisoheptadecanoyl-sn-glycerol => UDP + Monoglucosyl-1,2 diisoheptadecanoylglycerol | cytosol | - | - | -
rxn10274_c: isoheptadecanoyl-UDP-glucosyltransferase (diglucosyl) | UDP-glucose + Monoglucosyl-1,2 diisoheptadecanoylglycerol => UDP + Diglucosyl-1,2 diisoheptadecanoylglycerol | cytosol | - | - | -
rxn10292_c: isoheptadecanoyl-lipoteichoic acid synthesis (n=24), linked, unsubstituted | 24 CDPglycerol + Diglucosyl-1,2 diisoheptadecanoylglycerol => 24 CMP + 24 H+ + Isoheptadecanoyllipoteichoic acid (n=24), linked, unsubstituted | cytosol | 2.7.8.12 | - | -
rxn10301_c: isoheptadecanoyl-lipoteichoic acid synthesis (n=24), linked, glucose substituted | 24 UDP-glucose + Isoheptadecanoyllipoteichoic acid (n=24), linked, unsubstituted <=> 24 UDP + Isoheptadecanoyllipoteichoic acid (n=24), linked, glucose substituted | cytosol | 2.4.1.52 | 1598_._276_._peg_._1644 or 1598_._276_._peg_._760 | -
rxn10319_c: isoheptadecanoyl-lipoteichoic acid synthesis (n=24), unlinked, D-alanine substituted | 24 ATP + 24 D-Alanine + Isoheptadecanoyllipoteichoic acid (n=24), linked, unsubstituted => 24 PPi + 24 AMP + 48 H+ + Isoheptadecanoyllipoteichoic acid (n=24), linked, D-alanine substituted | cytosol | - | 1598_._276_._peg_._1354 | -
rxn10310_c: isoheptadecanoyl-lipoteichoic acid synthesis (n=24), linked, N-acetylglucosamine substituted | 24 UDP-N-acetylglucosamine + Isoheptadecanoyllipoteichoic acid (n=24), linked, unsubstituted => 24 UDP + Isoheptadecanoyllipoteichoic acid (n=24), linked, N-acetyl-D-glucosamine | cytosol | 2.7.8.- | - | -
rxn10284_c: anteisoheptadecanoyl-UDP-glucosyltransferase (monoglucosyl) | UDP-glucose + 1,2-Dianteisoheptadecanoyl-sn-glycerol => UDP + Monoglucosyl-1,2 dianteisoheptadecanoylglycerol | cytosol | - | - | -
rxn10275_c: anteisoheptadecanoyl-UDP-glucosyltransferase (diglucosyl) | UDP-glucose + Monoglucosyl-1,2 dianteisoheptadecanoylglycerol => UDP + Diglucosyl-1,2 dianteisoheptadecanoylglycerol | cytosol | - | - | -
rxn10293_c: anteisoheptadecanoyl-lipoteichoic acid synthesis (n=24), linked, unsubstituted | 24 CDPglycerol + Diglucosyl-1,2 dianteisoheptadecanoylglycerol => 24 CMP + 24 H+ + Anteisoheptadecanoyllipoteichoic acid (n=24), linked, unsubstituted | cytosol | 2.7.8.12 | - | -
rxn10302_c: anteisoheptadecanoyl-lipoteichoic acid synthesis (n=24), linked, glucose substituted | 24 UDP-glucose + Anteisoheptadecanoyllipoteichoic acid (n=24), linked, unsubstituted <=> 24 UDP + Anteisoheptadecanoyllipoteichoic acid (n=24), linked, glucose substituted | cytosol | 2.4.1.52 | 1598_._276_._peg_._1644 or 1598_._276_._peg_._760 | -
rxn10320_c: anteisoheptadecanoyl-lipoteichoic acid synthesis (n=24), unlinked, D-alanine substituted | 24 ATP + 24 D-Alanine + Anteisoheptadecanoyllipoteichoic acid (n=24), linked, unsubstituted => 24 PPi + 24 AMP + 48 H+ + Anteisoheptadecanoyllipoteichoic acid (n=24), linked, D-alanine substituted | cytosol | - | 1598_._276_._peg_._1354 | -
rxn10311_c: anteisoheptadecanoyl-lipoteichoic acid synthesis (n=24), linked, N-acetylglucosamine substituted | 24 UDP-N-acetylglucosamine + Anteisoheptadecanoyllipoteichoic acid (n=24), linked, unsubstituted => 24 UDP + Anteisoheptadecanoyllipoteichoic acid (n=24), linked, N-acetyl-D-glucosamine | cytosol | 2.7.8.- | - | -
rxn03891_c: trans-hexaprenyltranstransferase | Isopentenyldiphosphate + all-trans-Hexaprenyl diphosphate => PPi + H+ + all-trans-Heptaprenyl diphosphate | cytosol | 2.5.1.-, 2.5.1.30 | - | -
rxn12008_c: rxn12008 | Isopentenyldiphosphate + all-trans-Heptaprenyl diphosphate => PPi + H+ + Farnesylfarnesylgeraniol | cytosol | 2.5.1.- | - | -
rxn08850_c: Lysophospholipase L2 (2-acylglycerophosphoglycerol, n-C18:0) | H+ + ocdca + Glycerophosphoglycerol => H2O + 2-Acyl-sn-glycero-3-phosphoglycerol octadecanoyl | cytosol | 3.1.1.5 | - | -
rxn09142_c: Phospholipase A1 (phosphatidylglycerol, n-C18:0) (periplasm) | H+ + ocdca + 2-Acyl-sn-glycero-3-phosphoglycerol octadecanoyl => H2O + Phosphatidylglycerol dioctadecanoyl | cytosol | 3.1.1.32 | - | -
rxn10336_c: stearoyl-cardiolipin synthase | 2 Phosphatidylglycerol dioctadecanoyl => Glycerol + Stearoylcardiolipin (B. subtilis) | cytosol | - | - | -
rxn10282_c: stearoyl-UDP-glucosyltransferase (monoglucosyl) | UDP-glucose + 1,2-Diacyl-sn-glycerol dioctadecanoyl => UDP + Monoglucosyl-1,2 distearoylglycerol | cytosol | - | - | -
rxn10273_c: stearoyl-UDP-glucosyltransferase (diglucosyl) | UDP-glucose + Monoglucosyl-1,2 distearoylglycerol => UDP + Diglucosyl-1,2 distearoylglycerol | cytosol | - | - | -
rxn10291_c: stearoyl-lipoteichoic acid synthesis (n=24), linked, unsubstituted | 24 CDPglycerol + Diglucosyl-1,2 distearoylglycerol => 24 CMP + 24 H+ + Stearoyllipoteichoic acid (n=24), linked, unsubstituted | cytosol | 2.7.8.12 | - | -
rxn10300_c: stearoyl-lipoteichoic acid synthesis (n=24), linked, glucose substituted | 24 UDP-glucose + Stearoyllipoteichoic acid (n=24), linked, unsubstituted <=> 24 UDP + Stearoyllipoteichoic acid (n=24), linked, glucose substituted | cytosol | 2.4.1.52 | 1598_._276_._peg_._1644 or 1598_._276_._peg_._760 | -
rxn10318_c: stearoyl-lipoteichoic acid synthesis (n=24), unlinked, D-alanine substituted | 24 ATP + 24 D-Alanine + Stearoyllipoteichoic acid (n=24), linked, unsubstituted => 24 PPi + 24 AMP + 48 H+ + Stearoyllipoteichoic acid (n=24), linked, D-alanine substituted | cytosol | - | 1598_._276_._peg_._1354 | -
rxn10309_c: stearoyl-lipoteichoic acid synthesis (n=24), linked, N-acetylglucosamine substituted | 24 UDP-N-acetylglucosamine + Stearoyllipoteichoic acid (n=24), linked, unsubstituted => 24 UDP + Stearoyllipoteichoic acid (n=24), linked, N-acetyl-D-glucosamine | cytosol | 2.7.8.- | - | -
rxn12225_c: 2-octaprenylphenol hydroxylase | O2 + 2 2-Octaprenylphenol => 2 2-Octaprenyl-6-hydroxyphenol | cytosol | - | - | -
rxn06672_c: biotin-carboxyl-carrier-protein:carbon-dioxide ligase (ADP-forming) | ATP + H2CO3 + Holo-[carboxylase] <=> ADP + Phosphate + H+ + Carboxybiotin-carboxyl-carrier protein | cytosol | 6.3.4.14 | 1598_._276_._peg_._594 and 1598_._276_._peg_._596 | -
rxn06673_c: Acetyl-CoA:carbon-dioxide ligase (ADP-forming) | Acetyl-CoA + Carboxybiotin-carboxyl-carrier protein => Malonyl-CoA + Holo-[carboxylase] | cytosol | 6.4.1.2 | 1598_._276_._peg_._597 and 1598_._276_._peg_._598 | -
rxn08971_c: NADH dehydrogenase (menaquinone-8 & 0 protons) | NADH + H+ + Menaquinone 8 => NAD + Menaquinol 8 | cytosol | 1.6.5.3 | 1598_._276_._peg_._1050 | -
rxn08793_c: L-Lactate dehydrogenase (menaquinone) | L-Lactate + Menaquinone 8 => Pyruvate + Menaquinol 8 | cytosol | 1.1.2.3 | 1598_._276_._peg_._1412 or 1598_._276_._peg_._283 or 1598_._276_._peg_._673 or 1598_._276_._peg_._841 | -
rxn06372_c: S-Adenosyl-L-methionine:unsaturated-phospholipid methyltransferase (methenylating) | S-Adenosyl-L-methionine + Phospholipid olefinic fatty acid <=> S-Adenosyl-homocysteine + H+ + Phospholipid methylene fatty acid | cytosol | 2.1.1.16 | 1598_._276_._peg_._439 | -
rxn13661_c: S-adenosylmethione:2-demthylmenaquinone methyltransferase (menaquinone 7) | S-Adenosyl-homocysteine + H+ + Menaquinone 7 => S-Adenosyl-L-methionine + 2dmmq7 | cytosol | - | - | -
rxn10094_c: S-adenosylmethione:2-demethylmenaquinone methyltransferase | S-Adenosyl-L-methionine + 2-Demethylmenaquinone 8 => S-Adenosyl-homocysteine + H+ + Menaquinone 8 | cytosol | - | - | -
rxn05267_c: 1,4-dihydroxy-2-naphthoate octaprenyltransferase | NADH + CO2 + PPi + H+ + 2dmmq7 => NAD + 1-4-Dihydroxy-2-naphthoate + all-trans-Heptaprenyl diphosphate | cytosol | - | - | -